Vitamin B2 metabolism in Staphylococcus aureus M1253
Subsystem of AGORA2 Staphylococcus aureus M1253, a genome-scale metabolic model of Staphylococcus aureus M1253, version 2.01. It holds 14 reactions and 13 genes.

reaction | equation | compartment | EC | gene rule | PMID
3,4-Dihydroxy-2-butanone-4-phosphate synthase | D-ribulose 5-phosphate(2-) -> 3,4-dihydroxy-2-butanone 4-phosphate + Formate + proton | cytosol | 4.1.99.12 | 1158480.3.2599_6.peg | -
riboflavin synthase | 4-(1-D-Ribitylamino)-5-aminouracil + 3,4-dihydroxy-2-butanone 4-phosphate -> 6,7-Dimethyl-8-(1-D-ribityl)lumazine + 2 Water + hydrogenphosphate | cytosol | 2.5.1.9 | 1158480.3.2598_8.peg | -
riboflavin synthase | 2 6,7-Dimethyl-8-(1-D-ribityl)lumazine -> 4-(1-D-Ribitylamino)-5-aminouracil + Riboflavin | cytosol | 2.5.1.9 | 1158480.3.2600_10.peg | -
Riboflavin Kinase | ATP + Riboflavin -> ADP + FMN + proton | cytosol | 2.7.1.26 | 1158480.3.2110_17_19.peg | -
FMN Adenylyltransferase | ATP + FMN + proton -> Flavin adenine dinucleotide oxidized + Diphosphate | cytosol | 2.7.7.2 | 1158480.3.2110_17_19.peg | -
FMN reductase | FMN + proton + Nicotinamide adenine dinucleotide - reduced -> Reduced FMN + Nicotinamide adenine dinucleotide | cytosol | 1.5.1.29 | U7E_RS09845 | -
diaminohydroxyphosphoribosylaminopryrimidine deaminase (25drapp) | 2,5-Diamino-6-(ribosylamino)-4-(3H)-pyrimidinone 5-phosphate + Water + proton -> 5-Amino-6-(5-phosphoribosylamino)uracil + Ammonium | cytosol | 3.5.4.26 | 1158480.3.2601_2_5.peg | -
5-amino-6-(5-phosphoribosylamino)uracil reductase | 5-Amino-6-(5-phosphoribosylamino)uracil + proton + Nicotinamide adenine dinucleotide phosphate - reduced -> 5-Amino-6-(5-phosphoribitylamino)uracil + Nicotinamide adenine dinucleotide phosphate | cytosol | 1.1.1.193 | 1158480.3.2601_2_5.peg | -
pyrimidine phosphatase | 5-Amino-6-(5-phosphoribitylamino)uracil + Water -> 4-(1-D-Ribitylamino)-5-aminouracil + hydrogenphosphate | cytosol | 3.1.3.- | 1158480.3.1741.peg | -
Ferroxidase | 4 Fe2+ + 4 proton + O2 -> 4 Fe3+ + 2 Water | cytosol | 1.16.3.1 | U7E_RS05415 | -
GTP cyclohydrolase II | GTP + 3 Water -> 2,5-Diamino-6-hydroxy-4-(5-phosphoribosylamino)-pyrimidine + Formate + 2 proton + Diphosphate | cytosol | 3.5.4.25 | 1158480.3.2599_6.peg | -
diaminohydroxyphosphoribosylaminopyrimidine deaminase | 2,5-Diamino-6-hydroxy-4-(5-phosphoribosylamino)-pyrimidine + Water + proton -> 5-Amino-6-(5-phosphoribosylamino)uracil + Ammonium | cytosol | 3.5.4.26 | U7E_RS17005 and U7E_RS17005 | -
GTP diphosphokinase | ATP + GTP -> AMP + Guanosine 3-diphosphate 5-triphosphate + proton | cytosol | 2.7.6.5 | U7E_RS16360 or (U7E_RS12955 or U7E_RS07215) | -
5-Nucleotidase (dTMP) | Water + NMN -> hydrogenphosphate + N-Ribosylnicotinamide | cytosol | 3.1.3.35, 3.1.3.5, 3.1.3.89 | U7E_RS08355 | -

Genes: 1158480.3.2601_2_5.peg, 1158480.3.2599_6.peg, U7E_RS17005, U7E_RS05415, 1158480.3.2110_17_19.peg, U7E_RS09845, U7E_RS16360, U7E_RS12955, U7E_RS07215, U7E_RS08355, 1158480.3.1741.peg, 1158480.3.2598_8.peg, 1158480.3.2600_10.peg